Cardiolipin Biosynthesis CL(i-14:0/16:0/17:0/i-21:0) (SMP0315618, PW321283)

Organism: Mus musculus
Category: Metabolite Pathway / Metabolic
Propagated by homology from PW237421

Summary
Cardiolipin (CL) is an important component of the inner mitochondrial membrane where it constitutes about 20% of the total lipid composition. It is essential for the optimal function of numerous enzymes that are involved in mitochondrial energy metabolism (Wikipedia). Cardiolipin biosynthesis occurs mainly in the mitochondria, but there also exists an alternative synthesis route for CDP-diacylglycerol that takes place in the endoplasmic reticulum. This second route may supplement this pathway. All membrane-localized enzymes are coloured dark green in the image. First, dihydroxyacetone phosphate (or glycerone phosphate) from glycolysis is used by the cytosolic enzyme glycerol-3-phosphate dehydrogenase [NAD(+)] to synthesize sn-glycerol 3-phosphate. Second, the mitochondrial outer membrane enzyme glycerol-3-phosphate acyltransferase esterifies an acyl-group to the sn-1 position of sn-glycerol 3-phosphate to form 1-acyl-sn-glycerol 3-phosphate (lysophosphatidic acid or LPA). Third, the enzyme 1-acyl-sn-glycerol-3-phosphate acyltransferase converts LPA into phosphatidic acid (PA or 1,2-diacyl-sn-glycerol 3-phosphate) by esterifying an acyl-group to the sn-2 position of the glycerol backbone. PA is then transferred to the inner mitochondrial membrane to continue cardiolipin synthesis. Fourth, magnesium-dependent phosphatidate cytidylyltransferase catalyzes the conversion of PA into CDP-diacylglycerol. Fifth, CDP-diacylglycerol--glycerol-3-phosphate 3-phosphatidyltransferase synthesizes phosphatidylglycerophosphate (PGP). Sixth, phosphatidylglycerophosphatase and protein-tyrosine phosphatase dephosphorylates PGP to form phosphatidylglycerol (PG). Last, cardiolipin synthase catalyzes the synthesis of cardiolipin by transferring a phosphatidyl group from a second CDP-diacylglycerol to PG. It requires a divalent metal cation cofactor.

Proteins
Glycerol-3-phosphate dehydrogenase [NAD(+)], cytoplasmic (Gpd1, P13707); Glycerol-3-phosphate dehydrogenase [NAD(+)], cytoplasmic (Gpd1, Q5DTS5); 1-Acyl-sn-glycerol-3-phosphate acyltransferase epsilon (Agpat5, Q9D1E8); 1-acyl-sn-glycerol-3-phosphate acyltransferase epsilon (Agpat5, Q8CGN6); Phosphatidate cytidylyltransferase 2 (Cds2, Q99L43); Phosphatidate cytidylyltransferase 2 (Cds2, Q6NSU1); CDP-diacylglycerol--glycerol-3-phosphate 3-phosphatidyltransferase, mitochondrial (Pgs1, Q8BHF7); CDP-diacylglycerol--glycerol-3-phosphate 3-phosphatidyltransferase, mitochondrial (Pgs1, Q8R4R7); Phosphatidylglycerophosphatase and protein-tyrosine phosphatase 1 (Ptpmt1, Q66GT5); Phosphatidylglycerophosphatase and protein-tyrosine phosphatase 1 (Ptpmt1, Q9D622); Glycerol-3-phosphate acyltransferase; Cardiolipin synthase

Genes in the diagram
Gpam, Crls1

Metabolites
Coenzyme A; Cytidine monophosphate; Cytidine triphosphate; Dihydroxyacetone phosphate; Glycerol 3-phosphate; Hydrogen Ion; Isotetradecanoyl-CoA; LysoPA(i-14:0/0:0); NAD; NADH; PG(16:0/16:0); Phosphate; Pyrophosphate; Water

Reactions among these elements
1. Dihydroxyacetone phosphate + NADH => Glycerol 3-phosphate + NAD; catalysed by Glycerol-3-phosphate dehydrogenase [NAD(+)], cytoplasmic (Gpd1)
2. Isotetradecanoyl-CoA + Glycerol 3-phosphate => Coenzyme A + LysoPA(i-14:0/0:0); catalysed by Glycerol-3-phosphate acyltransferase

References
PMID 3027100, PMID 3755721, PMID 3015943, PMID 1721057, PMID 16682971, PMID 16141072